Alanine and Aspartate Metabolism in Homo sapiens
Subsystem of EKVX_Zielinski_2017_core (PhysiCelldFBA/dfba_sbml_models), a genome-scale metabolic model of Homo sapiens. It holds 5 reactions and 6 genes.
The model file names no subsystems; reactions are grouped by the subsystem or pathway that their identifiers have in BiGG, VMH, KEGG or MetaCyc, so a group may be only a fragment of its pathway.

reaction | equation | compartment | EC | gene rule | PMID
L-alanine transaminase | 2-Oxoglutarate + L-Alanine ⇌ L-Glutamate + Pyruvate | cytosol | 2.6.1.2 | GPT or GPT2 | -
aspartate transaminase | 2-Oxoglutarate + L-Aspartate ⇌ L-Glutamate + Oxaloacetate | cytosol | 2.6.1.1 | GOT1 | -
L-asparaginase (mitochondrial) | L-Asparagine + H2O → L-Aspartate + Ammonium | mitochondrion | 3.5.1.1, 3.5.1.38, 3.5.5.4 | ASRGL1 | -
aspartate transaminase | 2-Oxoglutarate + L-Aspartate ⇌ L-Glutamate + Oxaloacetate | mitochondrion | 2.6.1.1 | GOT2 | -
asparagine synthase (glutamine-hydrolysing) | L-Aspartate + ATP + L-Glutamine + H2O → AMP + L-Asparagine + L-Glutamate + H+ + Diphosphate | cytosol | 6.3.5.4 | ASNS or ASNS or ASNS | -

Genes: GPT, GPT2, ASRGL1, ASNS, GOT1, GOT2